Cardiolipin Biosynthesis CL(12:0/i-12:0/i-17:0/i-22:0) (SMP0619937)

Organism: Rattus norvegicus
Category: Metabolite Pathway / Metabolic
Propagated by homology from SMP0193064

Description:
Cardiolipin (CL) is an important component of the inner mitochondrial membrane where it constitutes about 20% of the total lipid composition. It is essential for the optimal function of numerous enzymes that are involved in mitochondrial energy metabolism (Wikipedia). Cardiolipin biosynthesis occurs mainly in the mitochondria, but there also exists an alternative synthesis route for CDP-diacylglycerol that takes place in the endoplasmic reticulum. This second route may supplement this pathway. All membrane-localized enzymes are coloured dark green in the image. First, dihydroxyacetone phosphate (or glycerone phosphate) from glycolysis is used by the cytosolic enzyme glycerol-3-phosphate dehydrogenase [NAD(+)] to synthesize sn-glycerol 3-phosphate. Second, the mitochondrial outer membrane enzyme glycerol-3-phosphate acyltransferase esterifies an acyl-group to the sn-1 position of sn-glycerol 3-phosphate to form 1-acyl-sn-glycerol 3-phosphate (lysophosphatidic acid or LPA). Third, the enzyme 1-acyl-sn-glycerol-3-phosphate acyltransferase converts LPA into phosphatidic acid (PA or 1,2-diacyl-sn-glycerol 3-phosphate) by esterifying an acyl-group to the sn-2 position of the glycerol backbone. PA is then transferred to the inner mitochondrial membrane to continue cardiolipin synthesis. Fourth, magnesium-dependent phosphatidate cytidylyltransferase catalyzes the conversion of PA into CDP-diacylglycerol. Fifth, CDP-diacylglycerol--glycerol-3-phosphate 3-phosphatidyltransferase synthesizes phosphatidylglycerophosphate (PGP). Sixth, phosphatidylglycerophosphatase and protein-tyrosine phosphatase dephosphorylates PGP to form phosphatidylglycerol (PG). Last, cardiolipin synthase catalyzes the synthesis of cardiolipin by transferring a phosphatidyl group from a second CDP-diacylglycerol to PG. It requires a divalent metal cation cofactor.

References:
PMID 15057822, PMID 22673903, PMID 15489334, PMID 15632090